Cardiolipin Biosynthesis CL(13:0/16:0/17:0/i-19:0) (SMP0195016)

Organism: Homo sapiens
Category: Metabolite Pathway / Metabolic

Description:
Cardiolipin (CL) is an important component of the inner mitochondrial membrane where it constitutes about 20% of the total lipid composition. It is essential for the optimal function of numerous enzymes that are involved in mitochondrial energy metabolism (Wikipedia). Cardiolipin biosynthesis occurs mainly in the mitochondria, but there also exists an alternative synthesis route for CDP-diacylglycerol that takes place in the endoplasmic reticulum. This second route may supplement this pathway. All membrane-localized enzymes are coloured dark green in the image. First, dihydroxyacetone phosphate (or glycerone phosphate) from glycolysis is used by the cytosolic enzyme glycerol-3-phosphate dehydrogenase [NAD(+)] to synthesize sn-glycerol 3-phosphate. Second, the mitochondrial outer membrane enzyme glycerol-3-phosphate acyltransferase esterifies an acyl-group to the sn-1 position of sn-glycerol 3-phosphate to form 1-acyl-sn-glycerol 3-phosphate (lysophosphatidic acid or LPA). Third, the enzyme 1-acyl-sn-glycerol-3-phosphate acyltransferase converts LPA into phosphatidic acid (PA or 1,2-diacyl-sn-glycerol 3-phosphate) by esterifying an acyl-group to the sn-2 position of the glycerol backbone. PA is then transferred to the inner mitochondrial membrane to continue cardiolipin synthesis. Fourth, magnesium-dependent phosphatidate cytidylyltransferase catalyzes the conversion of PA into CDP-diacylglycerol. Fifth, CDP-diacylglycerol--glycerol-3-phosphate 3-phosphatidyltransferase synthesizes phosphatidylglycerophosphate (PGP). Sixth, phosphatidylglycerophosphatase and protein-tyrosine phosphatase dephosphorylates PGP to form phosphatidylglycerol (PG). Last, cardiolipin synthase catalyzes the synthesis of cardiolipin by transferring a phosphatidyl group from a second CDP-diacylglycerol to PG. It requires a divalent metal cation cofactor.

References:
PMID 16678169, PMID 21173190, PMID 22409430, PMID 18238778, PMID 16460752, PMID 24549054, PMID 7772607, PMID 14702039, PMID 17974005